. (ModelSEED/MicrobiomeNotebooks): Starch and sucrose metabolism
Organism: Alistipes senegalensis JC50
8 reactions and 33 genes.
The model file names no subsystems; reactions are grouped by the subsystem or pathway that their identifiers have in BiGG, VMH, KEGG or MetaCyc, so a group may be only a fragment of its pathway.

1. Trehalose-6-phosphate phosphohydrolase (rxn02004_c0), EC 3.1.3.12
   H2O + Trehalose 6-phosphate → Phosphate + TRHL  (cytosol)
   Genes: DBJPFP_14560

2. alpha,alpha-Trehalose:orthophosphate beta-D-glucosyltransferase (rxn01966_c0), EC 2.4.1.64
   Phosphate + TRHL ⇌ D-Glucose + beta-D-Glucose 1-phosphate  (cytosol)
   Genes: DBJPFP_13275

3. Maltose:phosphate 1-beta-D-glucosyltransferase (rxn01132_c0), EC 2.4.1.8
   Phosphate + Maltose ⇌ D-Glucose + beta-D-Glucose 1-phosphate  (cytosol)
   Genes: DBJPFP_13275

4. Maltodextrin glucosidase (maltotriose) (rxn05746_c0), EC 2.4.1.8, 3.2.1.20
   H2O + Amylotriose ⇌ D-Glucose + Maltose  (cytosol)
   Genes: DBJPFP_05090

5. alpha,alpha-Trehalose glucohydrolase (rxn00007_c0), EC 3.2.1.28
   H2O + TRHL ⇌ 2 D-Glucose  (cytosol)
   Genes: DBJPFP_06935 or DBJPFP_08070

6. maltose glucohydrolase (rxn00022_c0), EC 3.2.1.20
   H2O + Maltose → 2 D-Glucose  (cytosol)
   Genes: DBJPFP_03900 or DBJPFP_03910 or DBJPFP_05200 or DBJPFP_06215 or DBJPFP_06255 or DBJPFP_07580 or DBJPFP_08035 or DBJPFP_15725 or DBJPFP_05090

7. beta-D-Glucose 1-phosphate 1,6-phosphomutase (rxn01967_c0), EC 5.4.2.6
   beta-D-Glucose 1-phosphate ⇌ beta-D-Glucose 6-phosphate  (cytosol)
   Genes: DBJPFP_13270 or DBJPFP_14380

8. cellobiose glucohydrolase (rxn00222_c0), EC 3.2.1.21, 3.2.1.74
   H2O + CELB → 2 D-Glucose  (cytosol)
   Genes: DBJPFP_00310 or DBJPFP_01925 or DBJPFP_02385 or DBJPFP_03200 or DBJPFP_03425 or DBJPFP_03430 or DBJPFP_03435 or DBJPFP_04025 or DBJPFP_04565 or DBJPFP_05215 or DBJPFP_05220 or DBJPFP_05235 or DBJPFP_06195 or DBJPFP_07130 or DBJPFP_12655 or DBJPFP_13085 or DBJPFP_14180 or DBJPFP_15720

Genes: DBJPFP_03900, DBJPFP_03910, DBJPFP_05200, DBJPFP_06215, DBJPFP_06255, DBJPFP_07580, DBJPFP_08035, DBJPFP_15725, DBJPFP_05090, DBJPFP_13275, DBJPFP_14560, DBJPFP_13270, DBJPFP_14380, DBJPFP_00310, DBJPFP_01925, DBJPFP_02385, DBJPFP_03200, DBJPFP_03425, DBJPFP_03430, DBJPFP_03435, DBJPFP_04025, DBJPFP_04565, DBJPFP_05215, DBJPFP_05220, DBJPFP_05235, DBJPFP_06195, DBJPFP_07130, DBJPFP_12655, DBJPFP_13085, DBJPFP_14180, DBJPFP_15720, DBJPFP_06935, DBJPFP_08070